# Cardiolipin Biosynthesis CL(i-13:0/i-14:0/a-17:0/i-13:0)[rac] (SMP0503736)

Organism: Mus musculus
Category: Metabolite Pathway / Metabolic

## Description
Cardiolipin (CL) is an important component of the inner mitochondrial membrane where it constitutes about 20% of the total lipid composition. It is essential for the optimal function of numerous enzymes that are involved in mitochondrial energy metabolism (Wikipedia). Cardiolipin biosynthesis occurs mainly in the mitochondria, but there also exists an alternative synthesis route for CDP-diacylglycerol that takes place in the endoplasmic reticulum. This second route may supplement this pathway. All membrane-localized enzymes are coloured dark green in the image. First, dihydroxyacetone phosphate (or glycerone phosphate) from glycolysis is used by the cytosolic enzyme glycerol-3-phosphate dehydrogenase [NAD(+)] to synthesize sn-glycerol 3-phosphate. Second, the mitochondrial outer membrane enzyme glycerol-3-phosphate acyltransferase esterifies an acyl-group to the sn-1 position of sn-glycerol 3-phosphate to form 1-acyl-sn-glycerol 3-phosphate (lysophosphatidic acid or LPA). Third, the enzyme 1-acyl-sn-glycerol-3-phosphate acyltransferase converts LPA into phosphatidic acid (PA or 1,2-diacyl-sn-glycerol 3-phosphate) by esterifying an acyl-group to the sn-2 position of the glycerol backbone. PA is then transferred to the inner mitochondrial membrane to continue cardiolipin synthesis. Fourth, magnesium-dependent phosphatidate cytidylyltransferase catalyzes the conversion of PA into CDP-diacylglycerol. Fifth, CDP-diacylglycerol--glycerol-3-phosphate 3-phosphatidyltransferase synthesizes phosphatidylglycerophosphate (PGP). Sixth, phosphatidylglycerophosphatase and protein-tyrosine phosphatase dephosphorylates PGP to form phosphatidylglycerol (PG). Last, cardiolipin synthase catalyzes the synthesis of cardiolipin by transferring a phosphatidyl group from a second CDP-diacylglycerol to PG. It requires a divalent metal cation cofactor.

## Reactions among these elements
1. Dihydroxyacetone phosphate + NADH => Glycerol 3-phosphate + NAD; catalysed by Glycerol-3-phosphate dehydrogenase [NAD(+)], cytoplasmic (Gpd1)
2. Isotridecanoyl-CoA + Glycerol 3-phosphate => Coenzyme A + LysoPA(i-13:0/0:0); catalysed by Glycerol-3-phosphate acyltransferase
3. LysoPA(i-13:0/0:0) + Isotetradecanoyl-CoA => PA(i-13:0/i-14:0) + Coenzyme A; catalysed by 1-Acyl-sn-glycerol-3-phosphate acyltransferase epsilon
4. Cytidine triphosphate + PA(i-13:0/i-14:0) => Pyrophosphate + CDP-DG(i-13:0/i-14:0); catalysed by Phosphatidate cytidylyltransferase 2
5. CDP-DG(i-13:0/i-14:0) + Glycerol 3-phosphate => PGP(i-13:0/i-14:0) + Cytidine monophosphate; catalysed by CDP-diacylglycerol--glycerol-3-phosphate 3-phosphatidyltransferase, mitochondrial

## Proteins
Glycerol-3-phosphate dehydrogenase [NAD(+)], cytoplasmic (Gpd1, P13707); Glycerol-3-phosphate dehydrogenase [NAD(+)], cytoplasmic (Gpd1, Q5DTS5); 1-Acyl-sn-glycerol-3-phosphate acyltransferase epsilon (Agpat5, Q9D1E8); 1-acyl-sn-glycerol-3-phosphate acyltransferase epsilon (Agpat5, Q8CGN6); Phosphatidate cytidylyltransferase 2 (Cds2, Q99L43); Phosphatidate cytidylyltransferase 2 (Cds2, Q6NSU1); CDP-diacylglycerol--glycerol-3-phosphate 3-phosphatidyltransferase, mitochondrial (Pgs1, Q8BHF7); CDP-diacylglycerol--glycerol-3-phosphate 3-phosphatidyltransferase, mitochondrial (Pgs1, Q8R4R7); Phosphatidylglycerophosphatase and protein-tyrosine phosphatase 1 (Ptpmt1, Q66GT5); Phosphatidylglycerophosphatase and protein-tyrosine phosphatase 1 (Ptpmt1, Q9D622); Glycerol-3-phosphate acyltransferase; Cardiolipin synthase

## Genes in the diagram
Gpam, Crls1

## Metabolites
CDP-DG(a-17:0/i-13:0); CDP-DG(i-13:0/i-14:0); Coenzyme A; Cytidine monophosphate; Cytidine triphosphate; Dihydroxyacetone phosphate; Glycerol 3-phosphate; Hydrogen Ion; Isotetradecanoyl-CoA; Isotridecanoyl-CoA; LysoPA(i-13:0/0:0); NAD; NADH; PA(i-13:0/i-14:0); PG(16:0/16:0); PGP(i-13:0/i-14:0); Phosphate; Pyrophosphate; Water

## References
PMID 3027100, PMID 3755721, PMID 3015943, PMID 1721057, PMID 16682971, PMID 16141072